Reactions with no subsystem in Lactobacillus delbrueckii subsp bulgaricus ATCC 11842 JCM 1002
Subsystem of EMBL GEMs Lactobacillus delbrueckii subsp bulgaricus ATCC 11842 JCM 1002, a genome-scale metabolic model of Lactobacillus delbrueckii subsp bulgaricus ATCC 11842 JCM 1002. It holds 10 reactions and 6 genes.

1. Cystathionine b synthase (CYSTS_2)
   L-Homocysteine + L-Serine => H2O + L Cystathionine  (cytosol)
   Genes: WP_003618601.1

2. Cystathionine g lyase (CYSTGL_1)
   H2O + L Cystathionine => 2-Oxobutanoate + L-Cysteine + Ammonium  (cytosol)
   Genes: WP_011544001.1

3. Biomass reaction (Growth)
   0.000215957 10-Formyltetrahydrofolate + 0.497466 L-Alanine + 0.000215957 S-Adenosyl-L-methionine + 0.286451 L-Arginine + 0.233442 L-Asparagine + 0.233442 L-Aspartate + 52.4155 ATP + 0.00504062 Calcium + 0.00504062 Chloride + 0.000557809 Coenzyme A + 9.68419e-05 Co2+ + 0.129292 CTP + 0.000686609 Cu2+ + 0.0886878 L-Cysteine + 0.0253397 DATP + 0.0261638 DCTP + 0.0261638 DGTP + 0.0253397 DTTP + 0.000215957 Flavin adenine dinucleotide oxidized + 0.00650293 Fe2+ + 0.00756142 Fe3+ + 0.254849 L-Glutamine + 0.254849 L-Glutamate + 0.59329 Glycine + 0.208303 GTP + 47.0666 H2O + 0.0917461 L-Histidine + 0.281354 L-Isoleucine + 0.189029 Potassium + 0.436303 L-Leucine + 0.332324 L-Lysine + 0.148832 L-Methionine + 0.00840103 Magnesium + 0.000215957 5,10-Methylenetetrahydrofolate + 0.000669178 Mn2+ + 9.68419e-05 Menaquinol 8 + 0.00177318 Nicotinamide adenine dinucleotide + 0.000432883 Nicotinamide adenine dinucleotide phosphate + 0.179414 L-Phenylalanine + 0.214074 L-Proline + 0.000215957 Pyridoxal 5'-phosphate + 0.000215957 Riboflavin + 0.208977 L-Serine + 0.004201 Sulfate + 0.000215957 5,6,7,8-Tetrahydrofolate + 0.000215957 Thiamine diphosphate + 0.245675 L-Threonine + 0.0550478 L-Tryptophan + 0.133541 L-Tyrosine + 0.0968419 Undecaprenyl-diphospho-N-acetylmuramoyl-(N-acetylglucosamine)-L-ala-D-glu-meso-2,6-diaminopimeloyl-D-ala-D-ala + 0.139553 UTP + 0.409798 L-Valine + 0.000330231 Zinc => 52.2462 ADP + 52.2462 H+ + 52.242 Phosphate + 0.749462 Diphosphate  (cytosol)

4. IMP cyclohydrolase (ICH), EC 3.5.4.10
   5-Formamido-1-(5-phospho-D-ribosyl)imidazole-4-carboxamide => H2O + IMP  (cytosol)
   Genes: WP_003618422.1

5. 3-ketoacyl-CoA thiolase (KAT7), EC 2.3.1.9
   3-Oxohexadecanoyl-CoA + Coenzyme A => Acetyl-CoA + Tetradecanoyl-CoA (n-C14:0CoA)  (cytosol)

6. Hydroxymethylglutaryl CoA synthase (ir) (HMGCOASi), EC 2.3.3.10
   Acetoacetyl-CoA + Acetyl-CoA + H2O => Coenzyme A + H+ + Hydroxymethylglutaryl CoA  (cytosol)
   Genes: WP_003619893.1

7. Hydroxymethylglutaryl CoA reductase (ir) (HMGCOARi), EC 1.1.1.34
   2 H+ + 2 Nicotinamide adenine dinucleotide phosphate - reduced + Hydroxymethylglutaryl CoA => Coenzyme A + 2 Nicotinamide adenine dinucleotide phosphate + R Mevalonate  (cytosol)
   Genes: WP_041806458.1

8. Phosphoglycerate mutase (PGM_1), EC 5.4.2.12
   3-Phospho-D-glycerate <=> D-Glycerate 2-phosphate  (cytosol)
   Genes: WP_011544171.1

9. LL-diaminopimelate aminotransferase (DAPNH4T), EC 2.6.1.83
   LL-2,6-Diaminoheptanedioate + 2-Oxoglutarate => L-Glutamate + H+ + H2O + 2,3,4,5-Tetrahydrodipicolinate  (cytosol)

10. Succinyldiaminopimelate transaminase (SDPTAi), EC 2.6.1.17
   L-Glutamate + N-Succinyl-2-L-amino-6-oxoheptanedioate => 2-Oxoglutarate + N-Succinyl-LL-2,6-diaminoheptanedioate  (cytosol)